947 (emmaatlls/git_repository_emma): Murein Biosynthesis
Organism: an organism or community that the file does not name
15 reactions and 13 genes.
The model file names no subsystems; reactions are grouped by the subsystem or pathway that their identifiers have in BiGG, VMH, KEGG or MetaCyc, so a group may be only a fragment of its pathway.

- 2 Undecaprenyl-diphospho-N-acetylmuramoyl-(N-acetylglucosamine)-L-ala-D-glu-meso-2,6-diaminopimeloyl-D-ala-D-ala [cytosol] => 2 H+ [cytosol] + Two linked disacharide pentapeptide murein units (uncrosslinked, middle of chain) [periplasm] + 2 Undecaprenyl diphosphate [cytosol]. Murein polymerizing transglycosylase, encoded by BCAAOG_00503 or BCAAOG_01705 or BCAAOG_02260 or BCAAOG_02342 or BCAAOG_02624 or (BCAAOG_00498 and BCAAOG_02624) or (BCAAOG_02260 and BCAAOG_02624) or (BCAAOG_02342 and BCAAOG_02624) or (BCAAOG_02624 and BCAAOG_03307) or (BCAAOG_00368 and BCAAOG_00498 and BCAAOG_02624) or (BCAAOG_00368 and BCAAOG_02624 and BCAAOG_03307) or (BCAAOG_00498 and BCAAOG_02342 and BCAAOG_02624) or (BCAAOG_02260 and BCAAOG_02624 and BCAAOG_03307) or (BCAAOG_02342 and BCAAOG_02624 and BCAAOG_03307).
- Two linked disacharide pentapeptide murein units (uncrosslinked, middle of chain) => D-Alanine + Two disacharide linked murein units, pentapeptide crosslinked tetrapeptide (A2pm->D-ala) (middle of chain) in the periplasm. Murein crosslinking transpeptidase 1A:(A2pm->D-ala) (periplasm), encoded by BCAAOG_00503 or BCAAOG_02342 or BCAAOG_03308 or (BCAAOG_00503 and BCAAOG_02342).
- H2O + Two disacharide linked murein units, pentapeptide crosslinked tetrapeptide (A2pm->D-ala) (middle of chain) => D-Alanine + Two disacharide linked murein units, tetrapeptide corsslinked tetrapeptide (A2pm->D-ala) (middle of chain) in the periplasm. Murein D,D-carboxypeptidase (murein5px4p) (periplasm) (EC 3.4.16.4), encoded by BCAAOG_02587 or BCAAOG_03178 or BCAAOG_03542.
- H2O + Two disacharide linked murein units, pentapeptide crosslinked tetrapeptide (A2pm->D-ala) (middle of chain) => D-Alanyl-D-alanine + Two disacharide linked murein units, tripeptide crosslinked tetrapeptide (A2pm->D-ala) (middle of chain) in the periplasm. Murein L,D-carboxypeptidase (murein5px4p) (periplasm) (EC 3.4.17.13), encoded by BCAAOG_00539.
- Two linked disacharide pentapeptide murein units (uncrosslinked, middle of chain) => D-Alanyl-D-alanine + Two disacharide linked murein units, pentapeptide corsslinked tripeptide (A2pm->A2pm) (middle of chain) in the periplasm. Murein crosslinking transpeptidase 1B:(A2pm->A2pm) (periplasm), encoded by BCAAOG_00539 or BCAAOG_02342 or BCAAOG_03308.
- H2O + Two disacharide linked murein units, pentapeptide corsslinked tripeptide (A2pm->A2pm) (middle of chain) => D-Alanyl-D-alanine + Two disacharide linked murein units, tripeptide crosslinked tripeptide (A2pm->A2pm) (middle of chain) in the periplasm. Murein L,D-carboxypeptidase (murein5px3p) (periplasm) (EC 3.4.17.13), encoded by BCAAOG_00539.
- H2O + Two linked disacharide pentapeptide murein units (uncrosslinked, middle of chain) => D-Alanine + Two linked disacharide pentapeptide and tetrapeptide murein units (uncrosslinked, middle of chain) in the periplasm. Murein D,D-carboxypeptidase (murein5p5p) (periplasm) (EC 3.4.16.4), encoded by BCAAOG_02587 or BCAAOG_03178 or BCAAOG_03542.
- H2O + Two linked disacharide pentapeptide and tetrapeptide murein units (uncrosslinked, middle of chain) => D-Alanine + Two linked disacharide tetrapeptide murein units (uncrosslinked, middle of chain) in the periplasm. Murein D,D-carboxypeptidase (murein5p4p) (periplasm) (EC 3.4.16.4), encoded by BCAAOG_02587 or BCAAOG_03178 or BCAAOG_03542.
- H2O + Two linked disacharide tetrapeptide murein units (uncrosslinked, middle of chain) => D-Alanine + Two linked disacharide tetrapeptide and tripeptide murein units (uncrosslinked, middle of chain) in the periplasm. Murein L,D-carboxypeptidase (murein4p4p) (periplasm) (EC 3.4.17.13), encoded by BCAAOG_00539.
- H2O + Two linked disacharide tetrapeptide and tripeptide murein units (uncrosslinked, middle of chain) => D-Alanine + Two linked disacharide tripeptide murein units (uncrosslinked, middle of chain) in the periplasm. Murein L,D-carboxypeptidase (murein4p3p) (periplasm) (EC 3.4.17.13), encoded by BCAAOG_00539.
- H2O + Two linked disacharide pentapeptide murein units (uncrosslinked, middle of chain) => D-Alanyl-D-alanine + Two linked disacharide pentapeptide and tripeptide murein units (uncrosslinked, middle of chain) in the periplasm. Murein L,D-carboxypeptidase (murein5p5p) (periplasm) (EC 3.4.17.13), encoded by BCAAOG_00539.
- H2O + Two linked disacharide pentapeptide and tripeptide murein units (uncrosslinked, middle of chain) => D-Alanine + Two linked disacharide tetrapeptide and tripeptide murein units (uncrosslinked, middle of chain) in the periplasm. Murein D,D-carboxypeptidase (murein5p3p) (periplasm) (EC 3.4.16.4), encoded by BCAAOG_02587 or BCAAOG_03178 or BCAAOG_03542.
- Two linked disacharide pentapeptide murein units (uncrosslinked, middle of chain) [periplasm] + Undecaprenyl-diphospho-N-acetylmuramoyl-(N-acetylglucosamine)-L-ala-D-glu-meso-2,6-diaminopimeloyl-D-ala-D-ala [cytosol] => H+ [cytosol] + Three linked disacharide pentapeptide murein units (uncrosslinked, middle of chain) [periplasm] + Undecaprenyl diphosphate [cytosol]. Murein polymerizing transglycosylase 2 (three linked units), encoded by BCAAOG_02260 or BCAAOG_02342 or BCAAOG_02624 or (BCAAOG_00498 and BCAAOG_02624) or (BCAAOG_02260 and BCAAOG_02624) or (BCAAOG_02342 and BCAAOG_02624) or (BCAAOG_02624 and BCAAOG_03307) or (BCAAOG_00368 and BCAAOG_00498 and BCAAOG_02624) or (BCAAOG_00368 and BCAAOG_02624 and BCAAOG_03307) or (BCAAOG_00498 and BCAAOG_02342 and BCAAOG_02624) or (BCAAOG_02260 and BCAAOG_02624 and BCAAOG_03307) or (BCAAOG_02342 and BCAAOG_02624 and BCAAOG_03307).
- Three linked disacharide pentapeptide murein units (uncrosslinked, middle of chain) => 2 D-Alanine + Three disacharide linked murein units (pentapeptide crosslinked tetrapeptide (A2pm->D-ala) tetrapeptide corsslinked tetrapeptide (A2pm->D-ala)) (middle of chain) in the periplasm. Murein crosslinking transpeptidase 1A:(A2pm->D-ala) (periplasm), encoded by BCAAOG_00503 or BCAAOG_02342 or BCAAOG_03308 or (BCAAOG_00503 and BCAAOG_02342).
- H2O + Three disacharide linked murein units (pentapeptide crosslinked tetrapeptide (A2pm->D-ala) tetrapeptide corsslinked tetrapeptide (A2pm->D-ala)) (middle of chain) => D-Alanine + Three disacharide linked murein units (tetrapeptide crosslinked tetrapeptide (A2pm->D-ala) & tetrapeptide corsslinked tetrapeptide (A2pm->D-ala)) (middle of chain) in the periplasm. Murein D,D-carboxypeptidase (murein5px4px4p) (periplasm) (EC 3.4.16.4), encoded by BCAAOG_02587 or BCAAOG_03178 or BCAAOG_03542.